AGORA2 Streptococcus agalactiae SS1219: Peptide metabolism
Organism: Streptococcus agalactiae SS1219
18 reactions and 3 genes.

1. Hydrolysis of L-alanyl-L-aspartate (ALAASP1c), EC 3.4.11.23
   L-alanyl-L-aspartate + Water ⇌ L-alanine + L-aspartate  (cytosol)
   Genes: (QOR44_RS04050 or GBS1219_RS09525) or GBS1219_RS05425

2. Hydrolysis of L-alanyl-L-glutamine (ALAGLN1c), EC 3.4.11.23
   L-alanyl-L-glutamine + Water ⇌ L-alanine + L-glutamine  (cytosol)
   Genes: (QOR44_RS04050 or GBS1219_RS09525) or GBS1219_RS05425

3. Hydrolysis of L-alanyl-L-glutamate (ALAGLU1c), EC 3.4.11.23
   L-alanyl-L-glutamate + Water ⇌ L-alanine + L-glutamate  (cytosol)
   Genes: (GBS1219_RS09525 or QOR44_RS04050) or GBS1219_RS05425

4. Hydrolysis of L-alanylglycine (ALAGLY1c), EC 3.4.11.23
   L-alanylglycine + Water ⇌ L-alanine + Glycine  (cytosol)
   Genes: (QOR44_RS04050 or GBS1219_RS09525) or GBS1219_RS05425

5. Hydrolysis of L-alanyl-L-histidine (ALAHIS1c), EC 3.4.11.23
   L-alanyl-L-histidine + Water ⇌ L-alanine + L-histidine  (cytosol)
   Genes: (QOR44_RS04050 or GBS1219_RS09525) or GBS1219_RS05425

6. Hydrolysis of L-alanyl-L-leucine (ALALEU1c), EC 3.4.11.23
   L-alanyl-L-leucine + Water ⇌ L-alanine + L-leucine  (cytosol)
   Genes: (GBS1219_RS09525 or QOR44_RS04050) or GBS1219_RS05425

7. Hydrolysis of L-alanyl-L-threonine (ALATHR1c), EC 3.4.11.23
   L-alanyl-L-threonine + Water ⇌ L-alanine + L-threonine  (cytosol)
   Genes: (GBS1219_RS09525 or QOR44_RS04050) or GBS1219_RS05425

8. Hydrolysis of L-methionyl-L-alanine (METALA1c), EC 3.4.11.23
   Water + L-methionyl-L-alanine ⇌ L-alanine + L-methionine  (cytosol)
   Genes: (QOR44_RS04050 or GBS1219_RS09525) or GBS1219_RS05425

9. Hydrolysis of Glycyl-L-methionine (GLYMET1c), EC 3.4.11.23
   Glycyl-L-methionine + Water ⇌ Glycine + L-methionine  (cytosol)
   Genes: (GBS1219_RS09525 or QOR44_RS04050) or GBS1219_RS05425

10. Hydrolysis of Glycyl-L-asparagine (GLYASN1c), EC 3.4.11.23
   Glycyl-L-asparagine + Water ⇌ L-asparagine + Glycine  (cytosol)
   Genes: (GBS1219_RS09525 or QOR44_RS04050) or GBS1219_RS05425

11. Hydrolysis of Glycyl-L-aspartate (GLYASP1c), EC 3.4.11.23
   Glycyl-L-aspartate + Water ⇌ L-aspartate + Glycine  (cytosol)
   Genes: (QOR44_RS04050 or GBS1219_RS09525) or GBS1219_RS05425

12. Hydrolysis of Glycyl-L-glutamine (GLYGLN1c), EC 3.4.11.23
   Glycyl-L-glutamine + Water ⇌ L-glutamine + Glycine  (cytosol)
   Genes: (GBS1219_RS09525 or QOR44_RS04050) or GBS1219_RS05425

13. Hydrolysis of Glycyl-L-glutamate (GLYGLU1c), EC 3.4.11.23
   Glycyl-L-glutamate + Water ⇌ L-glutamate + Glycine  (cytosol)
   Genes: (GBS1219_RS09525 or QOR44_RS04050) or GBS1219_RS05425

14. Hydrolysis of Glycylleucine (GLYLEUHYDROc), EC 3.4.11.2
   Glycylleucine + Water ⇌ Glycine + L-leucine  (cytosol)
   Genes: (GBS1219_RS09525 or QOR44_RS04050) or GBS1219_RS05425

15. Hydrolysis of Glycylphenylalanine (GLYPHEHYc), EC 3.4.11.2
   Glycylphenylalanine + Water ⇌ Glycine + L-phenylalanine  (cytosol)
   Genes: (GBS1219_RS09525 or QOR44_RS04050) or GBS1219_RS05425

16. Hydrolysis of Prolylglycine (GLYPROPRO1c), EC 3.4.13.18
   Glycylproline + Water ⇌ Glycine + L-proline  (cytosol)
   Genes: (GBS1219_RS09525 or QOR44_RS04050) or GBS1219_RS05425

17. Hydrolysis of Glycyl-L-tyrosine (GLYTYR1c), EC 3.4.11.23
   Glycyl-L-tyrosine + Water ⇌ Glycine + L-tyrosine  (cytosol)
   Genes: (QOR44_RS04050 or GBS1219_RS09525) or GBS1219_RS05425

18. Gly-Cys aminopeptidase (AMPTASEGC)
   Gly-Cys + Water → L-cysteine + Glycine  (cytosol)
   Genes: (QOR44_RS04050 or GBS1219_RS09525) or GBS1219_RS05425